Atrazine degradation in Streptomyces venezuelae (strain ATCC 10712 / CBS 650.69 / DSM 40230 / JCM 4526 / NBRC 13096 / PD 04745)
Subsystem of Path2Models BMID000000142204, a genome-scale metabolic model of Streptomyces venezuelae (strain ATCC 10712 / CBS 650.69 / DSM 40230 / JCM 4526 / NBRC 13096 / PD 04745). It holds 3 reactions and 4 genes.
The model assigns no subsystems; reactions are grouped by the KEGG pathway of their KEGG reaction, so a group may be only a fragment of its pathway. Arrows are two-way because the pipeline did not curate directions.

- 2 H(+) + urea + H2O ⇌ CO(2) + 2 NH4(+) in the intracellular. Urea amidohydrolase (EC 3.5.1.5), encoded by SVEN_0833 or SVEN_0834 or SVEN_0835. KEGG R00131.
- H2O + 4-amino-6-chloro-1,3,5-triazin-2-ol ⇌ 2 H(+) + ammelide + Cl(-) in the intracellular. 4-(ethylamino)-2-hydroxy-6-(isopropylamino)-1,3,5-triazine ethylaminohydrolase (EC 3.5.99.3), encoded by SVEN_6095. KEGG R06966.
- H(+) + 4-ethylamino-6-isopropylamino-1,3,5-triazin-2-ol + H2O ⇌ N-isopropylammelide + ethylamine in the intracellular. 4-(Ethylamino)-2-hydroxy-6-(isopropylamino)-1,3,5-triazine ethylaminohydrolase (EC 3.5.99.3), encoded by SVEN_6095. KEGG R05559.